One subsystem of filtered-Reactions.tbl (DriesClose/Validation-PaRMMoSaHN), a genome-scale metabolic model of an organism or community that the file does not name: 12 reactions and 2 genes.

reaction | equation | compartment | EC | gene rule | PMID
L-cysteinylglycine dipeptidase | H2O + Cys-Gly → Glycine + L-Cysteine | cytosol | 3.4.11.1, 3.4.1.1 | HFBJIN_02745 or HFBJIN_14115 | -
Nalpha-(beta-alanyl)-L-histidine hydrolase | H2O + Carnosine ⇌ beta-Alanine + L-Histidine | cytosol | 3.4.13.18 | HFBJIN_02745 | -
alpha-Aminobutyryl histidine hydrolase | H2O + Homocarnosine ⇌ L-Histidine + GABA | cytosol | 3.4.13.18 | HFBJIN_02745 | -
L-alanyl-gamma-L-glutamate peptidase | H2O + L-alanine-L-glutamate ⇌ L-Glutamate + L-Alanine | cytosol | 3.4.13.18 | HFBJIN_02745 | -
aminopeptidase | H2O + ala-L-asp-L → L-Aspartate + L-Alanine | cytosol | 3.4.13.18 | HFBJIN_02745 | -
aminopeptidase | H2O + Gly-Met → L-Methionine + Glycine | cytosol | 3.4.13.18 | HFBJIN_02745 | -
aminopeptidase | H2O + gly-asp-L → L-Aspartate + Glycine | cytosol | 3.4.13.18 | HFBJIN_02745 | -
aminopeptidase | H2O + Ala-Gln → L-Glutamine + L-Alanine | cytosol | 3.4.13.18 | HFBJIN_02745 | -
aminopeptidase | H2O + L-alanylglycine → L-Alanine + Glycine | cytosol | 3.4.13.18 | HFBJIN_02745 | -
aminopeptidase | H2O + Ala-His → L-Alanine + L-Histidine | cytosol | 3.4.13.18 | HFBJIN_02745 | -
aminopeptidase | H2O + Ala-Leu → L-Alanine + L-Leucine | cytosol | 3.4.13.18 | HFBJIN_02745 | -
aminopeptidase | H2O + Gly-Gln → L-Glutamine + Glycine | cytosol | 3.4.13.18 | HFBJIN_02745 | -

Subsystem: glutathione degradation (DUG pathway-yeast)